Cardiolipin Biosynthesis CL(12:0/18:2(9Z,11Z)/21:0/i-22:0) (SMP0265677)

Organism: Mus musculus
Category: Metabolite Pathway / Metabolic

Description:
Cardiolipin (CL) is an important component of the inner mitochondrial membrane where it constitutes about 20% of the total lipid composition. It is essential for the optimal function of numerous enzymes that are involved in mitochondrial energy metabolism (Wikipedia). Cardiolipin biosynthesis occurs mainly in the mitochondria, but there also exists an alternative synthesis route for CDP-diacylglycerol that takes place in the endoplasmic reticulum. This second route may supplement this pathway. All membrane-localized enzymes are coloured dark green in the image. First, dihydroxyacetone phosphate (or glycerone phosphate) from glycolysis is used by the cytosolic enzyme glycerol-3-phosphate dehydrogenase [NAD(+)] to synthesize sn-glycerol 3-phosphate. Second, the mitochondrial outer membrane enzyme glycerol-3-phosphate acyltransferase esterifies an acyl-group to the sn-1 position of sn-glycerol 3-phosphate to form 1-acyl-sn-glycerol 3-phosphate (lysophosphatidic acid or LPA). Third, the enzyme 1-acyl-sn-glycerol-3-phosphate acyltransferase converts LPA into phosphatidic acid (PA or 1,2-diacyl-sn-glycerol 3-phosphate) by esterifying an acyl-group to the sn-2 position of the glycerol backbone. PA is then transferred to the inner mitochondrial membrane to continue cardiolipin synthesis. Fourth, magnesium-dependent phosphatidate cytidylyltransferase catalyzes the conversion of PA into CDP-diacylglycerol. Fifth, CDP-diacylglycerol--glycerol-3-phosphate 3-phosphatidyltransferase synthesizes phosphatidylglycerophosphate (PGP). Sixth, phosphatidylglycerophosphatase and protein-tyrosine phosphatase dephosphorylates PGP to form phosphatidylglycerol (PG). Last, cardiolipin synthase catalyzes the synthesis of cardiolipin by transferring a phosphatidyl group from a second CDP-diacylglycerol to PG. It requires a divalent metal cation cofactor.

References:
PMID 3027100, PMID 3755721, PMID 3015943, PMID 1721057, PMID 16682971, PMID 16141072